A KEGG organism pathway
Organism: Hydrogenophaga sp. ANAO-22 (Prokaryotes > Bacteria > Betaproteobacteria > Hydrogenophaga)
Genes are placed on KEGG's reference pathway by orthology. The organism may not use every step.

## Reactions
* L-Selenocysteine => L-Alanine + Hydrogen selenide. L-Selenocysteine + Reduced acceptor <=> Hydrogen selenide + L-Alanine + Acceptor (R03599, EC 4.4.1.16). Catalysed by cysteine desulfurase / selenocysteine lyase: ABSY19_02430.
* Hydrogen selenide => Selenophosphoric acid. ATP + Hydrogen selenide + H2O <=> AMP + Selenophosphoric acid + Orthophosphate (R03595, EC 2.7.9.3). Catalysed by selenide, water dikinase: selD (ABSY19_20075).
* L-Seryl-tRNA(Sec) + Selenophosphoric acid => L-Selenocysteinyl-tRNA(Sec). L-Seryl-tRNA(Sec) + Selenophosphoric acid <=> L-Selenocysteinyl-tRNA(Sec) + Orthophosphate (R08219, EC 2.9.1.1). Catalysed by L-seryl-tRNA(Ser) seleniumtransferase: selA (ABSY19_04025).
* Selenate => Adenylyl selenate. ATP + Selenate <=> Diphosphate + Adenylyl selenate (R04929, EC 2.7.7.4). Catalysed by sulfate adenylyltransferase subunit 1: ABSY19_27120; sulfate adenylyltransferase subunit 2: cysD (ABSY19_27125).
* L-Selenocystathionine => Selenohomocysteine. L-Selenocystathionine + H2O <=> Selenohomocysteine + Ammonia + Pyruvate (R04941, EC 4.4.1.13). Catalysed by cysteine-S-conjugate beta-lyase: ABSY19_01385, metC (ABSY19_11540).
* Selenohomocysteine => L-Selenomethionine. Selenohomocysteine + 5-Methyltetrahydropteroyltri-L-glutamate <=> L-Selenomethionine + Tetrahydropteroyltri-L-glutamate (R09365, EC 2.1.1.13, 2.1.1.14). Catalysed by 5-methyltetrahydrofolate--homocysteine methyltransferase: metH (ABSY19_13315), ABSY19_13440; 5-methyltetrahydropteroyltriglutamate--homocysteine methyltransferase: metE (ABSY19_22385).
* L-Selenomethionine => Selenomethionyl-tRNA(Met). ATP + L-Selenomethionine + tRNA(Met) <=> AMP + Diphosphate + Selenomethionyl-tRNA(Met) (R04773, EC 6.1.1.10). Catalysed by methionyl-tRNA synthetase: metG (ABSY19_08155).
* Selenite => Hydrogen selenide. Hydrogen selenide + 3 NADP+ + 3 H2O <=> Selenite + 3 NADPH + 5 H+ (R03596, EC 1.8.1.9). Catalysed by thioredoxin reductase (NADPH): trxB (ABSY19_19930), ABSY19_27110.
* Methylselenic acid => Methaneselenol. 2 NADPH + 2 H+ + Methylselenic acid <=> 2 NADP+ + 2 H2O + Methaneselenol (R09372, EC 1.8.1.9). Catalysed by thioredoxin reductase (NADPH): trxB, ABSY19_27110.

This pathway is Selenocompound metabolism - Hydrogenophaga sp. ANAO-22.
KEGG pathway hyda00450
Class: Metabolism > Metabolism of other amino acids
